AAA023D18 (celawson87/reverseEcology): Pentose and glucuronate interconversions
Organism: an organism or community that the file does not name
5 reactions and 7 genes.
The model file names no subsystems; reactions are grouped by the subsystem or pathway that their identifiers have in BiGG, VMH, KEGG or MetaCyc, so a group may be only a fragment of its pathway.

reaction | equation | compartment | EC | gene rule | PMID
rxn01122_c: D-Altronate hydro-lyase | D-Altronate => H2O + 2-keto-3-deoxygluconate | cytosol | 4.2.1.7 | AAA023D18_CDS_1006 | -
rxn01390_c: ATP:L-rhamnulose 1-phosphotransferase | ATP + L-Lyxulose <=> ADP + L-Xylulose 1-phosphate | cytosol | 2.7.1.5 | AAA023D18_CDS_1024 or AAA023D18_CDS_1012 | -
rxn00196_c: 2,5-dioxopentanoate:NADP+ 5-oxidoreductase | H2O + NADP + 2,5-Dioxopentanoate => NADPH + 2-Oxoglutarate + 2 H+ | cytosol | 1.2.1.26, 1.2.1.3 | AAA023D18_CDS_1093 | -
rxn01385_c: Xylitol:NAD+ 2-oxidoreductase (D-xylulose-forming) | NAD + Xylitol <=> NADH + H+ + D-Lyxulose | cytosol | 1.1.1.9 | AAA023D18_CDS_941 | -
rxn01199_c: ATP:D-xylulose 5-phosphotransferase | ATP + D-Lyxulose <=> ADP + D-Xylulose5-phosphate | cytosol | 2.7.1.17 | AAA023D18_CDS_947 or AAA023D18_CDS_1016 | -

Genes: AAA023D18_CDS_947, AAA023D18_CDS_1016, AAA023D18_CDS_1006, AAA023D18_CDS_1024, AAA023D18_CDS_1012, AAA023D18_CDS_1093, AAA023D18_CDS_941